Fructose and mannose metabolism in Desulfovibrio piger (metagenomic species pangenome msp_0195)
Subsystem of Gut microbiome atlas model msp_0195, a genome-scale metabolic model of Desulfovibrio piger (metagenomic species pangenome msp_0195). It holds 8 reactions.
The model file names no subsystems; reactions are grouped by the subsystem or pathway that their identifiers have in BiGG, VMH, KEGG or MetaCyc, so a group may be only a fragment of its pathway.

- NAD + Sorbitol ⇌ NADH + H+ + D-Fructose in the cytosol. D-Glucitol:NAD+ 2-oxidoreductase (EC 1.1.1.14, 1.1.1.15), no gene assigned.
- L-Fuculose1-phosphate ⇌ Glycerone-phosphate + L-Lactaldehyde in the cytosol. L-Fuculose-1-phosphate lactaldehyde-lyase (EC 4.1.2.17), no gene assigned.
- D-fructose-1-phosphate → Glycerone-phosphate + D-Glyceraldehyde in the cytosol. D-Fructose 1-phosphate D-glyceraldehyde-3-phosphate-lyase (EC 4.1.2.13), no gene assigned.
- ATP + D-fructose-6-phosphate → ADP + D-Fructose 2,6-bisphosphate in the cytosol. ATP:D-fructose-6-phosphate 2-phosphotransferase (EC 2.7.1.105), no gene assigned.
- NADPH + H+ + GDP-4-dehydro-D-rhamnose → NADP + GDP-L-fucose in the cytosol. GDP-L-fucose:NADP+ 4-oxidoreductase (3,5-epimerizing) (EC 1.1.1.271), no gene assigned.
- H+ + D-Mannose + Protein N-pros-phosphohistidine → D-mannose-6-phosphate + Protein histidine in the cytosol. Protein-N(pai)-phosphohistidine:sugar N(pai)-phosphotransferase (EC 2.7.1.69), no gene assigned.
- D-mannose-6-phosphate ⇌ D-Mannose1-phosphate in the cytosol. D-Mannose 6-phosphate 1,6-phosphomutase (EC 5.4.2.8), no gene assigned.
- GTP + D-Mannose1-phosphate ⇌ PPi + GDP-mannose in the cytosol. GTP:alpha-D-mannose-1-phosphate guanylyltransferase (EC 2.7.7.13), no gene assigned.